UDP-N-acetyl-D-galactosamine biosynthesis II in an organism that the file does not name
Subsystem of halo_metacycmodel_100 (Halo-GEM), a genome-scale metabolic model of an organism that the file does not name. It holds 3 reactions and 4 genes.

- ATP + D-Glucose => ADP + D-glucose-6-phosphate + H+ in the system. glucokinase;alpha-D-glucopyranose 6-kinase;ATP:D-glucose 6-phosphotransferase;hexokinase (EC 2.7.1.1, 2.7.1.2), encoded by TD01GL001443.
- D-glucose-6-phosphate <=> beta-D-fructofuranose 6-phosphate in the system. phosphohexose isomerase;phosphoglucose isomerase;glucose-6-phosphate isomerase;Glucose-6-phosphate isomerase;glucose 6-phosphate isomerase (EC 5.3.1.9), encoded by TD01GL001404 or TD01GL002404.
- N-acetyl-alpha-D-glucosamine 1-phosphate + H+ + UTP => diphosphate + UDP-N-acetyl-alpha-D-glucosamine in the system. UDP-N-acetylglucosamine pyrophosphorylase;N-acetylglucosamine-1-phosphate uridylyltransferase;N-acetylglucosamine-1-phosphate uridyltransferase;UDP-N-acetylglucosamine diphosphorylase (EC 2.7.7.23), encoded by TD01GL003773.

Genes: TD01GL001443, TD01GL001404, TD01GL002404, TD01GL003773